Glycerophospholipid metabolism in Salmonella enterica subsp enterica serovar Agona str 37 F 02 (part 2 of 2)
Subsystem of AGORA2 Salmonella enterica subsp enterica serovar Agona str 37 F 02, a genome-scale metabolic model of Salmonella enterica subsp enterica serovar Agona str 37 F 02, version 2.01. It holds 206 reactions and 68 genes.

105. anteisoheptadecanoyl-phosphatidylserine decarboxylase, EC 4.1.1.65
   H+ + Phosphatidylserine (14-methyl-hexadecanoyl, anteiso-C17) -> CO2 + Phosphatidylethanolamine (14-methyl-hexadecanoyl, anteiso-C17)  (cytosol)
   Genes: SA37_RS08900
   MetaNetX MNXR28690

106. isotetradecanoyl-glycerol-3-phosphate O-acyltransferase, EC 2.3.1.15
   Glycerol 3-phosphate + H+ + fa1coa,Iso-C14:0 CoA Isotetradecanoyl-CoA -> 1-isotetradecanoyl-sn-glycerol 3-phosphate (12-methyl-tridecanoyl, iso-C14) + CoA  (cytosol)
   Genes: (SA37_RS13245 or WP_001272784.1) or (SA37_RS17235 and SA37_RS24910)
   MetaNetX MNXR28664

107. isotetradecanoyl-1-acylglycerol-3-phosphate O-acyltransferase, EC 2.3.1.51
   1-isotetradecanoyl-sn-glycerol 3-phosphate (12-methyl-tridecanoyl, iso-C14) + fa1coa,Iso-C14:0 CoA Isotetradecanoyl-CoA -> CoA + H+ + 1,2-diisotetradecanoyl-sn-glycerol 3-phosphate (12-methyl-tridecanoyl, iso-C14)  (cytosol)
   Genes: WP_000965730.1 or SA37_RS28015
   MetaNetX MNXR28673

108. isotetradecanoyl-phosphatidate cytidylyltransferase, EC 2.7.7.41
   CTP + H+ + 1,2-diisotetradecanoyl-sn-glycerol 3-phosphate (12-methyl-tridecanoyl, iso-C14) -> CDP-1,2-diisotetradecanoylglycerol (12-methyl-tridecanoyl, iso-C14) + Diphosphate  (cytosol)
   Genes: SA37_RS26415 or WP_000922422.1
   MetaNetX MNXR80503

109. isotetradecanoyl-CDPdiacylglycerolsn-glycerol-3-phosphate 3-phosphatidyltransferase, EC 2.7.8.5
   CDP-1,2-diisotetradecanoylglycerol (12-methyl-tridecanoyl, iso-C14) + Glycerol 3-phosphate -> CMP + H+ + Phosphatidylglycerophosphate (12-methyltridecanoyl, iso-C14)  (cytosol)
   Genes: WP_001160192.1 or SA37_RS12095
   MetaNetX MNXR28718

110. isotetradecanoyl-Phosphatidylglycerophosphate phosphohydrolase, EC 3.1.3.27
   H2O + Phosphatidylglycerophosphate (12-methyltridecanoyl, iso-C14) -> Phosphatidylglycerol (12-methyltridecanoyl, iso-C14) + phosphate  (cytosol)
   Genes: (WP_000154063.1 or SA37_RS15140) or (WP_000948651.1 or SA37_RS20920)
   MetaNetX MNXR28724

111. isotetradecanoyl-CDPdiacylglycerol-serine O-phosphatidyltransferase, EC 2.7.8.8
   CDP-1,2-diisotetradecanoylglycerol (12-methyl-tridecanoyl, iso-C14) + L-serine -> CMP + H+ + Phosphatidylserine (12-methyl-tridecanoyl, iso-C14)  (cytosol)
   Genes: SA37_RS11135
   MetaNetX MNXR28685

112. isotetradecanoyl-phosphatidylserine decarboxylase, EC 4.1.1.65
   H+ + Phosphatidylserine (12-methyl-tridecanoyl, iso-C14) -> CO2 + Phosphatidylethanolamine (12-methyl-tridecanoyl, iso-C14)  (cytosol)
   Genes: SA37_RS08900
   MetaNetX MNXR28691

113. isopentadecanoyl-glycerol-3-phosphate O-acyltransferase, EC 2.3.1.15
   Glycerol 3-phosphate + H+ + fa3coa,Iso-C15:0 CoA Isopentadecanoyl-CoA -> 1-isopentadecanoyl-sn-glycerol 3-phosphate (13-methyl-tetradecanoyl, iso-C15) + CoA  (cytosol)
   Genes: (WP_001272784.1 or SA37_RS13245) or (SA37_RS17235 and SA37_RS24910)
   MetaNetX MNXR28665

114. isopentadecanoyl-1-acylglycerol-3-phosphate O-acyltransferase, EC 2.3.1.51
   1-isopentadecanoyl-sn-glycerol 3-phosphate (13-methyl-tetradecanoyl, iso-C15) + fa3coa,Iso-C15:0 CoA Isopentadecanoyl-CoA -> CoA + H+ + 1,2-diisopentadecanoyl-sn-glycerol 3-phosphate (13-methyl-tetradecanoyl, iso-C15)  (cytosol)
   Genes: WP_000965730.1 or SA37_RS28015
   MetaNetX MNXR28674

115. isopentadecanoyl-phosphatidate cytidylyltransferase, EC 2.7.7.41
   CTP + H+ + 1,2-diisopentadecanoyl-sn-glycerol 3-phosphate (13-methyl-tetradecanoyl, iso-C15) -> CDP-1,2-diisopentadecanoylglycerol (13-methyl-tetradecanoyl, iso-C15) + Diphosphate  (cytosol)
   Genes: WP_000922422.1 or SA37_RS26415
   MetaNetX MNXR80504

116. isopentadecanoyl-CDPdiacylglycerolsn-glycerol-3-phosphate 3-phosphatidyltransferase, EC 2.7.8.5
   CDP-1,2-diisopentadecanoylglycerol (13-methyl-tetradecanoyl, iso-C15) + Glycerol 3-phosphate -> CMP + H+ + Phosphatidylglycerophosphate (13-methyltetradecanoyl, iso-C15)  (cytosol)
   Genes: WP_001160192.1 or SA37_RS12095
   MetaNetX MNXR28719

117. isopentadecanoyl-Phosphatidylglycerophosphate phosphohydrolase, EC 3.1.3.27
   H2O + Phosphatidylglycerophosphate (13-methyltetradecanoyl, iso-C15) -> Phosphatidylglycerol (13-methyltetradecanoyl, iso-C15) + phosphate  (cytosol)
   Genes: (WP_000154063.1 or SA37_RS15140) or (WP_000948651.1 or SA37_RS20920)
   MetaNetX MNXR28725

118. isopentadecanoyl-CDPdiacylglycerol-serine O-phosphatidyltransferase, EC 2.7.8.8
   CDP-1,2-diisopentadecanoylglycerol (13-methyl-tetradecanoyl, iso-C15) + L-serine -> CMP + H+ + Phosphatidylserine (13-methyl-tetradecanoyl, iso-C15)  (cytosol)
   Genes: SA37_RS11135
   MetaNetX MNXR28686

119. isopentadecanoyl-phosphatidylserine decarboxylase, EC 4.1.1.65
   H+ + Phosphatidylserine (13-methyl-tetradecanoyl, iso-C15) -> CO2 + Phosphatidylethanolamine (13-methyl-tetradecanoyl, iso-C15)  (cytosol)
   Genes: SA37_RS08900
   MetaNetX MNXR28692

120. isohexadecanoyl-glycerol-3-phosphate O-acyltransferase, EC 2.3.1.15
   Glycerol 3-phosphate + H+ + fa6coa,Iso-C16:0 CoA Isohexadecanoyl-CoA -> 1-isohexadecanoyl-sn-glycerol 3-phosphate (14-methyl-pentadecanoyl, iso-C16) + CoA  (cytosol)
   Genes: (WP_001272784.1 or SA37_RS13245) or (SA37_RS24910 and SA37_RS17235)
   MetaNetX MNXR28667

121. isohexadecanoyl-1-acylglycerol-3-phosphate O-acyltransferase, EC 2.3.1.51
   1-isohexadecanoyl-sn-glycerol 3-phosphate (14-methyl-pentadecanoyl, iso-C16) + fa6coa,Iso-C16:0 CoA Isohexadecanoyl-CoA -> CoA + H+ + 1,2-diisohexadecanoyl-sn-glycerol 3-phosphate (14-methyl-pentadecanoyl, iso-C16)  (cytosol)
   Genes: SA37_RS28015 or WP_000965730.1
   MetaNetX MNXR28676

122. isohexadecanoyl-phosphatidate cytidylyltransferase, EC 2.7.7.41
   CTP + H+ + 1,2-diisohexadecanoyl-sn-glycerol 3-phosphate (14-methyl-pentadecanoyl, iso-C16) -> CDP-1,2-diisohexadecanoylglycerol (14-methyl-pentadecanoyl, iso-C16) + Diphosphate  (cytosol)
   Genes: SA37_RS26415 or WP_000922422.1
   MetaNetX MNXR80506

123. isohexadecanoyl-CDPdiacylglycerolsn-glycerol-3-phosphate 3-phosphatidyltransferase, EC 2.7.8.5
   CDP-1,2-diisohexadecanoylglycerol (14-methyl-pentadecanoyl, iso-C16) + Glycerol 3-phosphate -> CMP + H+ + Phosphatidylglycerophosphate (14-methylpentadecanoyl, iso-C16)  (cytosol)
   Genes: WP_001160192.1 or SA37_RS12095
   MetaNetX MNXR28721

124. isohexadecanoyl-Phosphatidylglycerophosphate phosphohydrolase, EC 3.1.3.27
   H2O + Phosphatidylglycerophosphate (14-methylpentadecanoyl, iso-C16) -> Phosphatidylglycerol (14-methylpentadecanoyl, iso-C16) + phosphate  (cytosol)
   Genes: (WP_000154063.1 or SA37_RS15140) or (SA37_RS20920 or WP_000948651.1)
   MetaNetX MNXR28727

125. isohexadecanoyl-CDPdiacylglycerol-serine O-phosphatidyltransferase, EC 2.7.8.8
   CDP-1,2-diisohexadecanoylglycerol (14-methyl-pentadecanoyl, iso-C16) + L-serine -> CMP + H+ + Phosphatidylserine (14-methyl-pentadecanoyl, iso-C16)  (cytosol)
   Genes: SA37_RS11135
   MetaNetX MNXR28688

126. isohexadecanoyl-phosphatidylserine decarboxylase, EC 4.1.1.65
   H+ + Phosphatidylserine (14-methyl-pentadecanoyl, iso-C16) -> CO2 + Phosphatidylethanolamine (14-methyl-pentadecanoyl, iso-C16)  (cytosol)
   Genes: SA37_RS08900
   MetaNetX MNXR28694

127. isoheptadecanoyl-glycerol-3-phosphate O-acyltransferase, EC 2.3.1.15
   Glycerol 3-phosphate + fa11coa, Iso-C17:0 CoA Isoheptadecanoyl-CoA -> 1-isoheptadecanoyl-sn-glycerol 3-phosphate (15-methyl-hexadecanoyl, iso-C17) + CoA  (cytosol)
   Genes: (SA37_RS13245 or WP_001272784.1) or (SA37_RS17235 and SA37_RS24910)
   MetaNetX MNXR28662

128. isoheptadecanoyl-1-acylglycerol-3-phosphate O-acyltransferase, EC 2.3.1.51
   1-isoheptadecanoyl-sn-glycerol 3-phosphate (15-methyl-hexadecanoyl, iso-C17) + fa11coa, Iso-C17:0 CoA Isoheptadecanoyl-CoA -> CoA + 1,2-diisoheptadecanoyl-sn-glycerol 3-phosphate (15-methyl-hexadecanoyl, iso-C17)  (cytosol)
   Genes: SA37_RS28015 or WP_000965730.1
   MetaNetX MNXR28672

129. isoheptadecanoyl-phosphatidate cytidylyltransferase, EC 2.7.7.41
   CTP + H+ + 1,2-diisoheptadecanoyl-sn-glycerol 3-phosphate (15-methyl-hexadecanoyl, iso-C17) -> CDP-1,2-diisoheptadecanoylglycerol (15-methyl-hexadecanoyl, iso-C17) + Diphosphate  (cytosol)
   Genes: WP_000922422.1 or SA37_RS26415
   MetaNetX MNXR80501

130. isoheptadecanoyl-CDPdiacylglycerolsn-glycerol-3-phosphate 3-phosphatidyltransferase, EC 2.7.8.5
   CDP-1,2-diisoheptadecanoylglycerol (15-methyl-hexadecanoyl, iso-C17) + Glycerol 3-phosphate -> CMP + H+ + Phosphatidylglycerophosphate (15-methyl-hexadecanoyl, iso-C17)  (cytosol)
   Genes: WP_001160192.1 or SA37_RS12095
   MetaNetX MNXR28716

131. isoheptadecanoyl-Phosphatidylglycerophosphate phosphohydrolase, EC 3.1.3.27
   H2O + Phosphatidylglycerophosphate (15-methyl-hexadecanoyl, iso-C17) -> Phosphatidylglycerol (15-methyl-hexadecanoyl, iso-C17) + phosphate  (cytosol)
   Genes: (SA37_RS15140 or WP_000154063.1) or (SA37_RS20920 or WP_000948651.1)
   MetaNetX MNXR28722

132. isoheptadecanoyl-CDPdiacylglycerol-serine O-phosphatidyltransferase, EC 2.7.8.8
   CDP-1,2-diisoheptadecanoylglycerol (15-methyl-hexadecanoyl, iso-C17) + L-serine -> CMP + H+ + Phosphatidylserine (15-methyl-hexadecanoyl, iso-C17)  (cytosol)
   Genes: SA37_RS11135
   MetaNetX MNXR28683

133. isoheptadecanoyl-phosphatidylserine decarboxylase, EC 4.1.1.65
   H+ + Phosphatidylserine (15-methyl-hexadecanoyl, iso-C17) -> CO2 + Phosphatidylethanolamine (15-methyl-hexadecanoyl, iso-C17)  (cytosol)
   Genes: SA37_RS08900
   MetaNetX MNXR28689

134. Glycerol-3-Phosphate Dehydrogenase (NAD), EC 1.1.1.94
   Glycerol 3-phosphate + NAD+ <-> Dihydroxyacetone phosphate + H+ + NADH  (cytosol)
   Genes: SA37_RS27195 or SA37_RS27195
   MetaNetX MNXR2438

135. Alkaline Phosphatase, EC 3.1.3.1
   Dihydroxyacetone phosphate + H2O -> glycerone + phosphate  (cytosol)
   Genes: WP_000217910.1 or WP_000985574.1
   MetaNetX MNXR662

136. Acyl-CoA:glycerone-phosphate O-acyltransferase
   Acyl coenzyme A + Dihydroxyacetone phosphate <-> 1-acylglycerone 3-phosphate(2-) + CoA + H+  (cytosol)
   Genes: WP_001122767.1 or SA37_RS12975

137. glycerol-3-phosphate dehydrogenase (NADP), EC 1.1.1.94
   Glycerol 3-phosphate + NADP+ -> Dihydroxyacetone phosphate + H+ + NADPH  (cytosol)
   Genes: SA37_RS27195 or SA37_RS27195
   Rhea 11099; KEGG R00844; MetaNetX MNXR99877

138. glycerol-3-phosphate dehydrogenase (ubiquinone-8), EC 1.1.99.5
   Glycerol 3-phosphate + Ubiquinone-8 -> Dihydroxyacetone phosphate + Ubiquinol-8  (cytosol)
   Genes: WP_000448178.1
   MetaNetX MNXR69074

139. glycerol-3-phosphate dehydrogenase (menaquinone-8), EC 1.1.99.5
   Glycerol 3-phosphate + Menaquinone 8 -> Dihydroxyacetone phosphate + Menaquinol 8  (cytosol)
   Genes: SA37_RS09940 or ((WP_000667161.1 or SA37_RS24040) and SA37_RS24035)
   MetaNetX MNXR26706

140. glycerol-3-phosphate dehydrogenase (demethylmenaquinone-8), EC 1.1.99.5
   2-Demethylmenaquinone 8 + Glycerol 3-phosphate -> 2-Demethylmenaquinol 8 + Dihydroxyacetone phosphate  (cytosol)
   Genes: SA37_RS09940 or (SA37_RS24035 and (SA37_RS24040 or WP_000667161.1))
   MetaNetX MNXR69075

141. glycerol 3 phosphate dehydrogenase FAD irreversible
   FAD + Glycerol 3-phosphate -> Dihydroxyacetone phosphate + FADH2  (cytosol)
   Genes: (SA37_RS24040 or WP_000667161.1) or SA37_RS09940 or SA37_RS24035 or WP_000448178.1

142. Phosphatidylserine syntase (n-C14:0), EC 2.7.8.8
   CDP-1,2-ditetradecanoylglycerol + L-serine -> CMP + H+ + phosphatidylserine (ditetradecanoyl, n-C14:0)  (cytosol)
   Genes: SA37_RS11135
   MetaNetX MNXR69813

143. Phosphatidylserine decarboxylase (n-C14:0), EC 4.1.1.65
   H+ + phosphatidylserine (ditetradecanoyl, n-C14:0) -> CO2 + phosphatidylethanolamine (ditetradecanoyl, n-C14:0)  (cytosol)
   Genes: SA37_RS08900
   MetaNetX MNXR69802

144. N-Acyl-L-amino-acid amidohydrolase
   N-Acyl-L-amino acid + H2O <-> R total + H+ + L-2-Amino acid  (cytosol)
   Genes: WP_001277822.1

145. CDP-choline:1-alkyl-2-acetylglycerol cholinephosphotransferase
   1-Alkyl-2-acetyl-sn-glycerol + CDPcholine <-> 2-Acetyl-1-alkyl-sn-glycero-3-phosphocholine + CMP + H+  (cytosol)
   Genes: WP_000052221.1

146. 6-carboxyhexanoate-CoA ligase, EC 6.2.1.14
   ATP + CoA + Pimelate -> AMP + Pimeloyl-CoA + Diphosphate  (cytosol)
   MetaNetX MNXR1141

147. diacylglycerol kinase (n-C12:0), EC 2.7.1.107
   1,2-Diacyl-sn-glycerol (didodecanoyl, n-C12:0) + ATP -> ADP + H+ + 1,2-didodecanoyl-sn-glycerol 3-phosphate  (cytosol)
   Genes: WP_000002900.1 or SA37_RS13250
   MetaNetX MNXR94179

148. diacylglycerol kinase (n-C14:0), EC 2.7.1.107
   1,2-Diacyl-sn-glycerol (ditetradecanoyl, n-C14:0) + ATP -> ADP + H+ + 1,2-ditetradecanoyl-sn-glycerol 3-phosphate  (cytosol)
   Genes: SA37_RS13250 or WP_000002900.1
   MetaNetX MNXR94180

149. diacylglycerol kinase (n-C14:1), EC 2.7.1.107
   1,2-Diacyl-sn-glycerol (ditetradec-7-enoyl, n-C14:1) + ATP -> ADP + H+ + 1,2-ditetradec-7-enoyl-sn-glycerol 3-phosphate  (cytosol)
   Genes: SA37_RS13250 or WP_000002900.1
   MetaNetX MNXR94181

150. diacylglycerol kinase (n-C16:0), EC 2.7.1.107
   1,2-Diacyl-sn-glycerol (dihexadecanoyl, n-C16:0) + ATP -> ADP + H+ + 1,2-dihexadecanoyl-sn-glycerol 3-phosphate  (cytosol)
   Genes: SA37_RS13250 or WP_000002900.1
   MetaNetX MNXR82117

151. diacylglycerol kinase (n-C16:1), EC 2.7.1.107
   1,2-Diacyl-sn-glycerol (dihexadec-9-enoyl, n-C16:1) + ATP -> ADP + H+ + 1,2-dihexadec-9-enoyl-sn-glycerol 3-phosphate  (cytosol)
   Genes: SA37_RS13250 or WP_000002900.1
   MetaNetX MNXR94182

152. diacylglycerol kinase (n-C18:0), EC 2.7.1.107
   1,2-Diacyl-sn-glycerol (dioctadecanoyl, n-C18:0) + ATP -> ADP + H+ + 1,2-dioctadecanoyl-sn-glycerol 3-phosphate  (cytosol)
   Genes: SA37_RS13250 or WP_000002900.1
   MetaNetX MNXR94183

153. diacylglycerol kinase (n-C18:1), EC 2.7.1.107
   1,2-Diacyl-sn-glycerol (dioctadec-11-enoyl, n-C18:1) + ATP -> ADP + H+ + 1,2-dioctadec-11-enoyl-sn-glycerol 3-phosphate  (cytosol)
   Genes: WP_000002900.1 or SA37_RS13250
   MetaNetX MNXR94184

154. Ethanolamine-Phosphate Cytidylyltransferase, EC 2.7.7.14
   (2-Aminoethyl)phosphonate + CTP + H+ -> CMP-2-aminoethylphosphonate + Diphosphate  (cytosol)
   Genes: SA37_RS14090

155. Glycerophosphodiester Phosphodiesterase (Glycerophosphocholine), EC 3.1.4.2, 3.1.4.46
   sn-Glycero-3-phosphocholine + H2O -> Choline + Glycerol 3-phosphate + H+  (cytosol)
   Genes: (WP_000073548.1 or WP_000858952.1 or SA37_RS10070) or SA37_RS24025
   Rhea 16064; KEGG R01030; MetaNetX MNXR100410

156. Choline dehydrogenase (NADP)
   Choline + NADP+ <-> betaine aldehyde + H+ + NADPH  (cytosol)
   Genes: SA37_RS21635 or SA37_RS25740 or WP_000864936.1 or SA37_RS25860 or WP_000152567.1

157. Phosphatidylcholine:Sterol O-Acyltransferase, EC 2.3.1.43
   cholesterol + Phosphatidylcholine -> lysophosphatidylcholine + cholesterol ester  (cytosol)
   Genes: SA37_RS26150 or WP_000118931.1
   Rhea 21207; KEGG R02114

158. Lysolecithin 2,3-acylmutase
   2-Acyl-Sn-Glycero-3-Phosphocholine <-> lysophosphatidylcholine  (cytosol)
   Genes: WP_000071169.1 or SA37_RS11350

159. anteisoheptadecanoyl-Diacylglycerol kinase, EC 2.7.1.107
   1,2-Dianteisoheptadecanoyl-sn-glycerol + ATP -> ADP + H+ + 1,2-dianteisoheptadecanoyl-sn-glycerol 3-phosphate (14-methyl-hexadecanoyl, anteiso-C17)  (cytosol)
   Genes: SA37_RS13250 or WP_000002900.1
   MetaNetX MNXR28711

160. anteisopentadecanoyl-Diacylglycerol kinase, EC 2.7.1.107
   1,2-Dianteisopentadecanoyl-sn-glycerol + ATP -> ADP + H+ + 1,2-dianteisopentadecanoyl-sn-glycerol 3-phosphate (12-methyl-tetradecanoyl, anteiso-C15)  (cytosol)
   Genes: SA37_RS13250 or WP_000002900.1
   MetaNetX MNXR28714

161. isoheptadecanoyl-Diacylglycerol kinase, EC 2.7.1.107
   1,2-Diisoheptadecanoyl-sn-glycerol + ATP -> ADP + H+ + 1,2-diisoheptadecanoyl-sn-glycerol 3-phosphate (15-methyl-hexadecanoyl, iso-C17)  (cytosol)
   Genes: WP_000002900.1 or SA37_RS13250
   MetaNetX MNXR28710

162. isohexadecanoyl-Diacylglycerol kinase, EC 2.7.1.107
   1,2-Diisohexadecanoyl-sn-glycerol + ATP -> ADP + H+ + 1,2-diisohexadecanoyl-sn-glycerol 3-phosphate (14-methyl-pentadecanoyl, iso-C16)  (cytosol)
   Genes: WP_000002900.1 or SA37_RS13250
   MetaNetX MNXR28715

163. isopentadecanoyl-Diacylglycerol kinase, EC 2.7.1.107
   1,2-Diisopentadecanoyl-sn-glycerol + ATP -> ADP + H+ + 1,2-diisopentadecanoyl-sn-glycerol 3-phosphate (13-methyl-tetradecanoyl, iso-C15)  (cytosol)
   Genes: WP_000002900.1 or SA37_RS13250
   MetaNetX MNXR28713

164. isotetradecanoyl-Diacylglycerol kinase, EC 2.7.1.107
   1,2-Diisotetradecanoyl-sn-glycerol + ATP -> ADP + H+ + 1,2-diisotetradecanoyl-sn-glycerol 3-phosphate (12-methyl-tridecanoyl, iso-C14)  (cytosol)
   Genes: WP_000002900.1 or SA37_RS13250
   MetaNetX MNXR28712

165. Lysophospholipase L1 (2-acylglycerophosphoethanolamine, n-C12:0), EC 3.1.1.5
   1-Acyl-sn-glycero-3-phosphoethanolamine (n-C12:0) + H2O -> laurate + sn-Glycero-3-phosphoethanolamine + H+  (cytosol)
   Genes: SA37_RS23680 or WP_000487685.1
   MetaNetX MNXR94194

166. Glycerophosphodiester phosphodiesterase (Glycerophosphoethanolamine), EC 3.1.4.46
   sn-Glycero-3-phosphoethanolamine + H2O -> Ethanolamine + Glycerol 3-phosphate + H+  (cytosol)
   Genes: (SA37_RS10070 or WP_000073548.1 or WP_000858952.1) or SA37_RS24025
   MetaNetX MNXR2803

167. Lysophospholipase L1 (2-acylglycerophosphoethanolamine, n-C14:0), EC 3.1.1.5
   1-Acyl-sn-glycero-3-phosphoethanolamine (n-C14:0) + H2O -> sn-Glycero-3-phosphoethanolamine + H+ + tetradecanoate (n-C14:0)  (cytosol)
   Genes: SA37_RS23680 or WP_000487685.1
   MetaNetX MNXR3277

168. Lysophospholipase L1 (2-acylglycerophosphoethanolamine, n-C14:1), EC 3.1.1.5
   1-Acyl-sn-glycero-3-phosphoethanolamine (n-C14:1) + H2O -> sn-Glycero-3-phosphoethanolamine + H+ + tetradecenoate (n-C14:1)  (cytosol)
   Genes: SA37_RS23680 or WP_000487685.1
   MetaNetX MNXR94195

169. Lysophospholipase L1 (2-acylglycerophosphoethanolamine, n-C16:0), EC 3.1.1.5
   1-Acyl-sn-glycero-3-phosphoethanolamine (n-C16:0) + H2O -> sn-Glycero-3-phosphoethanolamine + H+ + Hexadecanoate (n-C16:0)  (cytosol)
   Genes: SA37_RS23680 or WP_000487685.1
   MetaNetX MNXR3279

170. Lysophospholipase L1 (2-acylglycerophosphoethanolamine, n-C16:1), EC 3.1.1.5
   1-Acyl-sn-glycero-3-phosphoethanolamine (n-C16:1) + H2O -> sn-Glycero-3-phosphoethanolamine + H+ + Hexadecenoate (n-C16:1)  (cytosol)
   Genes: WP_000487685.1 or SA37_RS23680
   MetaNetX MNXR94196

171. Lysophospholipase L1 (2-acylglycerophosphoethanolamine, n-C18:0), EC 3.1.1.5
   1-Acyl-sn-glycero-3-phosphoethanolamine (n-C18:0) + H2O -> sn-Glycero-3-phosphoethanolamine + H+ + octadecanoate (n-C18:0)  (cytosol)
   Genes: SA37_RS23680 or WP_000487685.1
   MetaNetX MNXR80382

172. Lysophospholipase L1 (2-acylglycerophosphoethanolamine, n-C18:1), EC 3.1.1.5
   1-Acyl-sn-glycero-3-phosphoethanolamine (n-C18:1) + H2O -> sn-Glycero-3-phosphoethanolamine + H+ + octadecenoate (n-C18:1)  (cytosol)
   Genes: WP_000487685.1 or SA37_RS23680
   MetaNetX MNXR80383

173. Lysophospholipase L1 (2-acylglycerophosphoglycerol, n-C12:0), EC 3.1.1.5
   1-Acyl-sn-glycero-3-phosphoglycerol (n-C12:0) + H2O -> laurate + Glycerophosphoglycerol + H+  (cytosol)
   Genes: SA37_RS23680 or WP_000487685.1
   MetaNetX MNXR94197

174. Glycerophosphodiester phosphodiesterase (Glycerophosphoglycerol), EC 3.1.4.46
   Glycerophosphoglycerol + H2O -> Glycerol 3-phosphate + Glycerol + H+  (cytosol)
   Genes: (SA37_RS10070 or WP_000858952.1 or WP_000073548.1) or SA37_RS24025
   MetaNetX MNXR69183

175. Lysophospholipase L1 (2-acylglycerophosphoglycerol, n-C14:0), EC 3.1.1.5
   1-Acyl-sn-glycero-3-phosphoglycerol (n-C14:0) + H2O -> Glycerophosphoglycerol + H+ + tetradecanoate (n-C14:0)  (cytosol)
   Genes: WP_000487685.1 or SA37_RS23680
   MetaNetX MNXR94198

176. Lysophospholipase L1 (2-acylglycerophosphoglycerol, n-C14:1), EC 3.1.1.5
   1-Acyl-sn-glycero-3-phosphoglycerol (n-C14:1) + H2O -> Glycerophosphoglycerol + H+ + tetradecenoate (n-C14:1)  (cytosol)
   Genes: WP_000487685.1 or SA37_RS23680
   MetaNetX MNXR94199

177. Lysophospholipase L1 (2-acylglycerophosphoglycerol, n-C16:0), EC 3.1.1.5
   1-Acyl-sn-glycero-3-phosphoglycerol (n-C16:0) + H2O -> Glycerophosphoglycerol + H+ + Hexadecanoate (n-C16:0)  (cytosol)
   Genes: SA37_RS23680 or WP_000487685.1
   MetaNetX MNXR94200

178. Lysophospholipase L1 (2-acylglycerophosphoglycerol, n-C16:1), EC 3.1.1.5
   1-Acyl-sn-glycero-3-phosphoglycerol (n-C16:1) + H2O -> Glycerophosphoglycerol + H+ + Hexadecenoate (n-C16:1)  (cytosol)
   Genes: SA37_RS23680 or WP_000487685.1
   MetaNetX MNXR94201

179. Lysophospholipase L1 (2-acylglycerophosphoglycerol, n-C18:0), EC 3.1.1.5
   1-Acyl-sn-glycero-3-phosphoglycerol (n-C18:0) + H2O -> Glycerophosphoglycerol + H+ + octadecanoate (n-C18:0)  (cytosol)
   Genes: WP_000487685.1 or SA37_RS23680
   MetaNetX MNXR94202

180. Lysophospholipase L1 (2-acylglycerophosphoglycerol, n-C18:1), EC 3.1.1.5
   1-Acyl-sn-glycero-3-phosphoglycerol (n-C18:1) + H2O -> Glycerophosphoglycerol + H+ + octadecenoate (n-C18:1)  (cytosol)
   Genes: SA37_RS23680 or WP_000487685.1
   MetaNetX MNXR69346

181. Lysophospholipase L2 (2-acylglycerophosphotidate, n-C12:0), EC 3.1.1.5
   2-dodecanoyl-sn-glycerol 3-phosphate + H2O -> laurate + Glycerol 3-phosphate + 2 H+  (cytosol)
   Genes: WP_000487685.1 or SA37_RS23680
   MetaNetX MNXR69347

182. Lysophospholipase L2 (2-acylglycerophosphotidate, n-C14:0), EC 3.1.1.5
   2-tetradecanoyl-sn-glycerol 3-phosphate + H2O -> Glycerol 3-phosphate + 2 H+ + tetradecanoate (n-C14:0)  (cytosol)
   Genes: SA37_RS23680 or WP_000487685.1
   MetaNetX MNXR69348

183. Lysophospholipase L2 (2-acylglycerophosphotidate, n-C14:1), EC 3.1.1.5
   2-tetradec-7-enoyl-sn-glycerol 3-phosphate + H2O -> Glycerol 3-phosphate + 2 H+ + tetradecenoate (n-C14:1)  (cytosol)
   Genes: WP_000487685.1 or SA37_RS23680
   MetaNetX MNXR69349

184. Lysophospholipase L2 (2-acylglycerophosphotidate, n-C16:0), EC 3.1.1.5
   2-hexadecanoyl-sn-glycerol 3-phosphate + H2O -> Glycerol 3-phosphate + 2 H+ + Hexadecanoate (n-C16:0)  (cytosol)
   Genes: SA37_RS23680 or WP_000487685.1
   MetaNetX MNXR83224

185. Lysophospholipase L2 (2-acylglycerophosphotidate, n-C16:1), EC 3.1.1.5
   2-hexadec-9-enoyl-sn-glycerol 3-phosphate + H2O -> Glycerol 3-phosphate + 2 H+ + Hexadecenoate (n-C16:1)  (cytosol)
   Genes: WP_000487685.1 or SA37_RS23680
   MetaNetX MNXR80385

186. Lysophospholipase L2 (2-acylglycerophosphotidate, n-C18:0), EC 3.1.1.5
   2-octadecanoyl-sn-glycerol 3-phosphate + H2O -> Glycerol 3-phosphate + 2 H+ + octadecanoate (n-C18:0)  (cytosol)
   Genes: SA37_RS23680 or WP_000487685.1
   MetaNetX MNXR83225

187. Lysophospholipase L2 (2-acylglycerophosphotidate, n-C18:1), EC 3.1.1.5
   2-octadec-11-enoyl-sn-glycerol 3-phosphate + H2O -> Glycerol 3-phosphate + 2 H+ + octadecenoate (n-C18:1)  (cytosol)
   Genes: SA37_RS23680 or WP_000487685.1
   MetaNetX MNXR69352

188. Lysophospholipase L2 (2-acylglycerophosphoethanolamine, n-C12:0), EC 3.1.1.5
   2-Acyl-sn-glycero-3-phosphoethanolamine (n-C12:0) + H2O -> laurate + sn-Glycero-3-phosphoethanolamine + H+  (cytosol)
   Genes: WP_000487685.1 or SA37_RS23680
   MetaNetX MNXR94217

189. Lysophospholipase L2 (2-acylglycerophosphoethanolamine, n-C14:0), EC 3.1.1.5
   2-Acyl-sn-glycero-3-phosphoethanolamine (n-C14:0) + H2O -> sn-Glycero-3-phosphoethanolamine + H+ + tetradecanoate (n-C14:0)  (cytosol)
   Genes: SA37_RS23680 or WP_000487685.1
   MetaNetX MNXR3312

190. Lysophospholipase L2 (2-acylglycerophosphoethanolamine, n-C14:1), EC 3.1.1.5
   2-Acyl-sn-glycero-3-phosphoethanolamine (n-C14:1) + H2O -> sn-Glycero-3-phosphoethanolamine + H+ + tetradecenoate (n-C14:1)  (cytosol)
   Genes: SA37_RS23680 or WP_000487685.1
   MetaNetX MNXR94218

191. Lysophospholipase L2 (2-acylglycerophosphoethanolamine, n-C16:0), EC 3.1.1.5
   2-Acyl-sn-glycero-3-phosphoethanolamine (n-C16:0) + H2O -> sn-Glycero-3-phosphoethanolamine + H+ + Hexadecanoate (n-C16:0)  (cytosol)
   Genes: SA37_RS23680 or WP_000487685.1
   MetaNetX MNXR69370

192. Lysophospholipase L2 (2-acylglycerophosphoethanolamine, n-C16:1), EC 3.1.1.5
   2-Acyl-sn-glycero-3-phosphoethanolamine (n-C16:1) + H2O -> sn-Glycero-3-phosphoethanolamine + H+ + Hexadecenoate (n-C16:1)  (cytosol)
   Genes: SA37_RS23680 or WP_000487685.1
   MetaNetX MNXR94219

193. Lysophospholipase L2 (2-acylglycerophosphoethanolamine, n-C18:0), EC 3.1.1.5
   2-Acyl-sn-glycero-3-phosphoethanolamine (n-C18:0) + H2O -> sn-Glycero-3-phosphoethanolamine + H+ + octadecanoate (n-C18:0)  (cytosol)
   Genes: WP_000487685.1 or SA37_RS23680
   MetaNetX MNXR69371

194. Lysophospholipase L2 (2-acylglycerophosphoethanolamine, n-C18:1), EC 3.1.1.5
   2-Acyl-sn-glycero-3-phosphoethanolamine (n-C18:1) + H2O -> sn-Glycero-3-phosphoethanolamine + H+ + octadecenoate (n-C18:1)  (cytosol)
   Genes: WP_000487685.1 or SA37_RS23680
   MetaNetX MNXR94220

195. Lysophospholipase L2 (2-acylglycerophosphoglycerol, n-C12:0), EC 3.1.1.5
   2-Acyl-sn-glycero-3-phosphoglycerol (n-C12:0) + H2O -> laurate + Glycerophosphoglycerol + H+  (cytosol)
   Genes: WP_000487685.1 or SA37_RS23680
   MetaNetX MNXR94221

196. Lysophospholipase L2 (2-acylglycerophosphoglycerol, n-C14:0), EC 3.1.1.5
   2-Acyl-sn-glycero-3-phosphoglycerol (n-C14:0) + H2O -> Glycerophosphoglycerol + H+ + tetradecanoate (n-C14:0)  (cytosol)
   Genes: SA37_RS23680 or WP_000487685.1
   MetaNetX MNXR94222

197. Lysophospholipase L2 (2-acylglycerophosphoglycerol, n-C14:1), EC 3.1.1.5
   2-Acyl-sn-glycero-3-phosphoglycerol (n-C14:1) + H2O -> Glycerophosphoglycerol + H+ + tetradecenoate (n-C14:1)  (cytosol)
   Genes: WP_000487685.1 or SA37_RS23680
   MetaNetX MNXR94223

198. Lysophospholipase L2 (2-acylglycerophosphoglycerol, n-C16:0), EC 3.1.1.5
   2-Acyl-sn-glycero-3-phosphoglycerol (n-C16:0) + H2O -> Glycerophosphoglycerol + H+ + Hexadecanoate (n-C16:0)  (cytosol)
   Genes: WP_000487685.1 or SA37_RS23680
   MetaNetX MNXR94224

199. Lysophospholipase L2 (2-acylglycerophosphoglycerol, n-C16:1), EC 3.1.1.5
   2-Acyl-sn-glycero-3-phosphoglycerol (n-C16:1) + H2O -> Glycerophosphoglycerol + H+ + Hexadecenoate (n-C16:1)  (cytosol)
   Genes: SA37_RS23680 or WP_000487685.1
   MetaNetX MNXR94225

200. Lysophospholipase L2 (2-acylglycerophosphoglycerol, n-C18:0), EC 3.1.1.5
   2-Acyl-sn-glycero-3-phosphoglycerol (n-C18:0) + H2O -> Glycerophosphoglycerol + H+ + octadecanoate (n-C18:0)  (cytosol)
   Genes: WP_000487685.1 or SA37_RS23680
   MetaNetX MNXR94226

201. Lysophospholipase L2 (2-acylglycerophosphoglycerol, n-C18:1), EC 3.1.1.5
   2-Acyl-sn-glycero-3-phosphoglycerol (n-C18:1) + H2O -> Glycerophosphoglycerol + H+ + octadecenoate (n-C18:1)  (cytosol)
   Genes: SA37_RS23680 or WP_000487685.1
   MetaNetX MNXR94227

202. Serine-phosphoethanolamine ethanolaminephosphohydrolase
   H2O + Serine phosphoethanolamine <-> O-phosphonatoethanaminium(1-) + H+ + L-serine  (cytosol)
   Genes: SA37_RS28065

203. Phosphoethanolamine Cytidyltransferase, EC 2.7.7.14
   CTP + O-phosphonatoethanaminium(1-) + H+ -> CDP-ethanolamine(1-) + Diphosphate  (cytosol)
   Genes: SA37_RS14090
   Rhea 24595; KEGG R02038; MetaNetX MNXR102498

204. Alkyl Acylglycerol Phosphoethanolamine Transferase
   1-alkyl 2-acylglycerol + CDP-ethanolamine(1-) + H+ -> 1-alkyl 2-acylglycerol 3-phosphoethanolamine + CMP + H2O  (cytosol)
   Genes: WP_000964138.1 or SA37_RS07940

205. S-Adenosyl-L-Methionine:Ethanolamine-Phosphate N-Methyltransferase, EC 2.1.1.103
   S-Adenosyl-L-methionine + O-phosphonatoethanaminium(1-) <-> N-methylethanolaminium phosphate(1-) + S-Adenosyl-L-homocysteine + H+  (cytosol)
   Genes: WP_000138962.1
   KEGG R02037; MetaNetX MNXR105345

206. CTP:N-methylethanolamine-phosphate cytidylyltransferase
   N-methylethanolaminium phosphate(1-) + CTP + H+ <-> CDP-N-methylethanolamine + Diphosphate  (cytosol)
   Genes: SA37_RS19485 or WP_000741640.1